Path2Models BMID000000140473: Pyruvate metabolism
Organism: Alicycliphilus denitrificans (strain JCM 14587 / BC)
44 reactions and 117 genes.
The model assigns no subsystems; reactions are grouped by the KEGG pathway of their KEGG reaction, so a group may be only a fragment of its pathway. Arrows are two-way because the pipeline did not curate directions.

reaction | equation | compartment | EC | gene rule | PMID
MNXR341_i: Acetyl-CoA:acetyl-CoA C-acetyltransferase | CoA + acetoacetyl-CoA(4-) <=> 2 acetyl-CoA(4-) | intracellular | 2.3.1.16, 2.3.1.9 | Alide_0140 or Alide_0168 or Alide_1564 or Alide_1599 or Alide_2185 or Alide_2262 or Alide_2635 or Alide_2705 or Alide_2936 or Alide_3281 or Alide_3761 or Alide_3830 or Alide_3913 | -
MNXR15075_i: acetyl-CoA:enzyme N6-(dihydrolipoyl)lysine S-acetyltransferase | dihydrolipoylprotein + acetyl-CoA(4-) <=> CoA + [Dihydrolipoyllysine-residue acetyltransferase] S-acetyldihydrolipoyllysine | intracellular | 2.3.1.12 | Alide_2227 or Alide_2407 or Alide_0631 or Alide_2039 or Alide_2226 or Alide_2228 or Alide_2340 or Alide_2341 or Alide_2406 or Alide_2409 or Alide_2410 or Alide_2668 | -
MNXR59470_i: R03270 | H(+) + [Dihydrolipoyllysine-residue acetyltransferase] S-acetyldihydrolipoyllysine + Thiamine diphosphate <=> 2-Hydroxyethyl-ThPP + Enzyme N6-(lipoyl)lysine | intracellular | 1.2.4.1 | Alide_2039 or Alide_2226 or Alide_2340 or Alide_2341 or Alide_2409 or Alide_2410 or Alide_0631 or Alide_2227 or Alide_2228 or Alide_2406 or Alide_2407 or Alide_2668 | -
MNXR59103_i: pyruvate:thiamin diphosphate acetaldehydetransferase (decarboxylating) | H(+) + H(+) + pyruvate + Thiamine diphosphate <=> CO(2) + 2-Hydroxyethyl-ThPP | intracellular | 1.2.4.1, 2.2.1.6, 4.1.1.1 | Alide_2039 or Alide_2226 or Alide_2340 or Alide_2341 or Alide_2409 or Alide_2410 or Alide_1761 or Alide_1762 or Alide_2691 or Alide_3414 or Alide_0631 or Alide_2227 or Alide_2228 or Alide_2406 or Alide_2407 or Alide_2668 or MetaCyc_GHGY_2375_MONOMER or MetaCyc_GHGY_2444_MONOMER | -
MNXR55831_i: GTP:oxaloacetate carboxy-lyase (adding GTP;phosphoenolpyruvate-forming) | H(+) + oxaloacetate + GTP <=> CO(2) + GDP(2-) + phosphoenolpyruvate | intracellular | 4.1.1.32 | Alide_0112 or Alide_2810 or MetaCyc_GHGY_112_MONOMER | -
MNXR57656_i: ITP:oxaloacetate carboxy-lyase (adding ITP; phosphoenolpyruvate-forming) | H(+) + CO(2) + phosphoenolpyruvate + IDP <=> ITP(3-) + oxaloacetate | intracellular | 4.1.1.32, 4.1.1.49 | Alide_0112 or Alide_2810 | -
MNXR3464_i: (S)-malate:NAD+ oxidoreductase | H(+) + NADH(2-) + oxaloacetate <=> NAD(+) + (S)-malate | intracellular | 1.1.1.299, 1.1.1.37, 1.1.1.38 | Alide_1963 | -
MNXR2338_i: (S)-malate hydro-lyase (fumarate-forming) | H2O + fumarate(2-) <=> (S)-malate | intracellular | 4.2.1.2 | Alide_1141 or Alide_1142 or MetaCyc_GHGY_1153_MONOMER | -
MNXR3471_i: (S)-Malate:NADP+ oxidoreductase(oxaloacetate-decarboxylating) | CO(2) + pyruvate + NADPH <=> NADP(+) + (S)-malate | intracellular | 1.1.1.38, 1.1.1.39, 1.1.1.40, 4.1.1.3 | Alide_3112 or Alide_4374 or MetaCyc_GHGY_1993_MONOMER or MetaCyc_GHGY_2623_MONOMER | -
MNXR3388_i: acetyl-CoA:glyoxylate C-acetyltransferase (thioester-hydrolysing, carboxymethyl-forming) | H2O + acetyl-CoA(4-) + glyoxylate <=> H(+) + CoA + (S)-malate | intracellular | 2.3.3.9, 4.1.3.2 | Alide_4093 or MetaCyc_GHGY_4153_MONOMER | -
MNXR3470_i: (S)-malate:NAD+ oxidoreductase (decarboxylating) | NAD(+) + (S)-malate <=> NADH(2-) + CO(2) + pyruvate | intracellular | 1.1.1.38, 1.1.1.39, 1.1.1.40, 4.1.1.3 | Alide_3112 or Alide_4374 or MetaCyc_GHGY_1993_MONOMER or MetaCyc_GHGY_2623_MONOMER | -
MNXR4381_i: phosphate:oxaloacetate carboxy-lyase (adding phosphate;phosphoenolpyruvate-forming) | H(+) + oxaloacetate + phosphate <=> CO(2) + H2O + phosphoenolpyruvate | intracellular | 4.1.1.31 | Alide_2810 or Alide_0112 | -
MNXR56605_i: pyruvate:ferredoxin 2-oxidoreductase (CoA-acetylating) | H(+) + CO(2) + reduced ferredoxin + acetyl-CoA(4-) <=> CoA + oxidized ferredoxin + pyruvate | intracellular | 1.2.7.-, 1.2.7.1 | Alide_0631 or Alide_2039 or Alide_2226 or Alide_2227 or Alide_2228 or Alide_2340 or Alide_2341 or Alide_2406 or Alide_2407 or Alide_2409 or Alide_2410 or Alide_2668 | -
MNXR4545_i: ATP:pyruvate 2-O-phosphotransferase | pyruvate + ATP <=> H(+) + ADP + phosphoenolpyruvate | intracellular | 2.7.1.40 | Alide_4159 or Alide_3041 or Alide_2797 or MetaCyc_GHGY_4224_MONOMER | -
MNXR4414_i: ATP:pyruvate,water phosphotransferase | H2O + pyruvate + ATP <=> 2 H(+) + AMP + phosphoenolpyruvate + phosphate | intracellular | 2.7.9.2 | Alide_2797 or Alide_4159 or MetaCyc_GHGY_2835_MONOMER | -
MNXR15015_i: NTP:pyruvate O2-phosphotransferase | pyruvate + ribonucleoside triphosphate <=> ribonucleoside diphosphate + phosphoenolpyruvate | intracellular | 2.7.1.40 | Alide_4159 or Alide_2797 | -
MNXR4383_i: ATP:oxaloacetate carboxy-lyase (transphosphorylating;phosphoenolpyruvate-forming) | CO(2) + ADP + phosphoenolpyruvate <=> ATP + oxaloacetate | intracellular | 4.1.1.49 | Alide_0112 or Alide_2810 | -
MNXR6946_i: (S)-Lactate:oxaloacetate oxidoreductase | pyruvate + (S)-malate <=> (S)-lactate + oxaloacetate | intracellular | 1.1.99.7 | Alide_3051 or Alide_3207 or Alide_3413 | -
MNXR3190_i: (S)-Lactate:ferricytochrome-c 2-oxidoreductase | 2 H(+) + pyruvate + 2 ferrocytochrome c <=> (S)-lactate + 2 ferricytochrome c | intracellular | 1.1.2.3 | Alide_3051 or Alide_3207 or Alide_3413 | -
MNXR1397_i: (R)-Lactate:ferricytochrome-c 2-oxidoreductase | 2 H(+) + pyruvate + 2 ferrocytochrome c <=> 2 ferricytochrome c + (R)-lactate | intracellular | 1.1.2.4 | Alide_0061 | -
MNXR2772_i: (R)-S-Lactoylglutathione hydrolase | H(+) + (R)-lactate + glutathione <=> (R)-S-lactoylglutathionate(1-) + H2O | intracellular | 3.1.2.6 | Alide_1728 or MetaCyc_GHGY_1753_MONOMER or MetaCyc_GHGY_2957_MONOMER | -
MNXR3231_i: (R)-S-Lactoylglutathione methylglyoxal-lyase (isomerizing) | methylglyoxal + glutathione <=> (R)-S-lactoylglutathionate(1-) | intracellular | 4.4.1.5 | Alide_2291 or Alide_2642 or MetaCyc_GHGY_2325_MONOMER or MetaCyc_GHGY_2680_MONOMER | -
MNXR3212_i: (R)-Lactate:NAD+ oxidoreductase | H(+) + NADH(2-) + pyruvate <=> (R)-lactate + NAD(+) | intracellular | 1.1.1.28 | MetaCyc_GHGY_2607_MONOMER | -
MNXR657_i: Acetaldehyde:NAD+ oxidoreductase | H2O + acetaldehyde + NAD(+) <=> 2 H(+) + NADH(2-) + acetate | intracellular | 1.17.1.4, 1.2.1.18, 1.2.1.19, 1.2.1.21, 1.2.1.22, 1.2.1.24, 1.2.1.28, 1.2.1.3, 1.2.1.31, 1.2.1.32, 1.2.1.36, 1.2.1.39, 1.2.1.41, 1.2.1.46, 1.2.1.47, 1.2.1.48, 1.2.1.5, 1.2.1.69, 1.2.1.8, 1.5.1.12 | Alide_1746 or Alide_2573 or Alide_2913 or Alide_3119 or Alide_4113 or Alide_4220 or MetaCyc_GHGY_272_MONOMER or MetaCyc_GHGY_356_MONOMER or MetaCyc_GHGY_1121_MONOMER or MetaCyc_GHGY_1771_MONOMER or MetaCyc_GHGY_2609_MONOMER or MetaCyc_GHGY_2953_MONOMER or MetaCyc_GHGY_2954_MONOMER or MetaCyc_GHGY_2958_MONOMER or MetaCyc_GHGY_2988_MONOMER or MetaCyc_GHGY_3168_MONOMER or MetaCyc_GHGY_3307_MONOMER or MetaCyc_GHGY_4178_MONOMER | -
MNXR390_i: ATP:acetate phosphotransferase | acetyl phosphate(2-) + ADP <=> acetate + ATP | intracellular | 2.7.2.1, 2.7.2.15 | Alide_2859 or Alide_4069 or MetaCyc_GHGY_4129_MONOMER or MetaCyc_GHGY_2897_MONOMER | -
MNXR429_i: Acetyl-CoA hydrolase | H2O + acetyl-CoA(4-) <=> H(+) + CoA + acetate | intracellular | 3.1.2.1 | Alide_0079 or MetaCyc_GHGY_167_MONOMER or MetaCyc_GHGY_79_MONOMER | -
MNXR56306_i: ATP:acetate adenylyltransferase | H(+) + acetate + ATP <=> diphosphate(3-) + acetyl AMP | intracellular | 6.2.1.1 | Alide_1147 or Alide_2935 or Alide_4206 or Alide_4322 | -
MNXR56276_i: acetyl adenylate:CoA acetyltransferase | H(+) + AMP + acetyl-CoA(4-) <=> CoA + acetyl AMP | intracellular | 6.2.1.1 | Alide_1147 or Alide_2935 or Alide_4206 or Alide_4322 | -
MNXR8294_i: diphosphate:acetate phosphotransferase | acetyl phosphate(2-) + phosphate <=> diphosphate(3-) + acetate | intracellular | 2.7.2.12 | Alide_2859 or Alide_4069 | -
MNXR658_i: Acetaldehyde:NADP+ oxidoreductase | H2O + NADP(+) + acetaldehyde <=> 2 H(+) + acetate + NADPH | intracellular | 1.2.1.3, 1.2.1.4, 1.2.1.5 | Alide_1746 or Alide_2573 or Alide_2913 or Alide_3119 or Alide_4113 or Alide_4220 | -
MNXR461_i: Acetyl phosphate phosphohydrolase | H2O + acetyl phosphate(2-) <=> H(+) + acetate + phosphate | intracellular | 3.6.1.7 | Alide_0013 | -
MNXR9724_i: Acetate:CoA ligase (ADP-forming) | CoA + acetate + ATP <=> acetyl-CoA(4-) + ADP + phosphate | intracellular | 6.2.1.13 | Alide_1147 or Alide_2935 or Alide_4206 or Alide_4322 | -
MNXR3135_i: acetyl-CoA:3-methyl-2-oxobutanoate C-acetyltransferase (thioester-hydrolysing, carboxymethyl-forming) | H2O + acetyl-CoA(4-) + 3-methyl-2-oxobutanoate <=> H(+) + CoA + (2S)-2-isopropylmalate(2-) | intracellular | 2.3.3.13, 4.1.3.12 | Alide_1770 or Alide_1771 or MetaCyc_GHGY_1796_MONOMER or MetaCyc_GHGY_1795_MONOMER | -
MNXR353_i: acetaldehyde:NAD+ oxidoreductase (CoA-acetylating) | H(+) + NADH(2-) + acetyl-CoA(4-) <=> CoA + acetaldehyde + NAD(+) | intracellular | 1.2.1.10 | Alide_0338 or MetaCyc_GHGY_272_MONOMER or MetaCyc_GHGY_356_MONOMER or MetaCyc_GHGY_1121_MONOMER or MetaCyc_GHGY_1771_MONOMER or MetaCyc_GHGY_2609_MONOMER or MetaCyc_GHGY_2953_MONOMER or MetaCyc_GHGY_2954_MONOMER or MetaCyc_GHGY_2958_MONOMER or MetaCyc_GHGY_2988_MONOMER or MetaCyc_GHGY_3168_MONOMER or MetaCyc_GHGY_3307_MONOMER or MetaCyc_GHGY_4178_MONOMER or MetaCyc_GHGY_338_MONOMER | -
MNXR60456_i: enzyme N6-(dihydrolipoyl)lysine:NAD+ oxidoreductase | H(+) + NADH(2-) + Enzyme N6-(lipoyl)lysine <=> dihydrolipoylprotein + NAD(+) | intracellular | 1.8.1.4 | Alide_0631 or Alide_2228 or Alide_2406 or Alide_2668 or Alide_2669 or Alide_2670 or Alide_0628 or Alide_0629 or Alide_0630 or Alide_2039 or Alide_2226 or Alide_2227 or Alide_2340 or Alide_2341 or Alide_2407 or Alide_2409 or Alide_2410 | -
MNXR646_i: (R)-Lactaldehyde:NAD+ oxidoreductase | H(+) + NADH(2-) + methylglyoxal <=> NAD(+) + (R)-lactaldehyde | intracellular | 1.1.1.21, 1.1.1.78, 1.1.1.79 | Alide_3796 | -
MNXR3215_i: (S)-Lactate:NAD+ oxidoreductase | H(+) + NADH(2-) + pyruvate <=> (S)-lactate + NAD(+) | intracellular | 1.1.1.27 | Alide_3051 or Alide_3207 or Alide_3413 or MetaCyc_GHGY_2623_MONOMER | -
MNXR3204_i: (S)-lactaldehyde:NAD+ oxidoreductase | H2O + (S)-lactaldehyde + NAD(+) <=> 2 H(+) + NADH(2-) + (S)-lactate | intracellular | 1.2.1.-, 1.2.1.21, 1.2.1.22 | MetaCyc_GHGY_2802_MONOMER | -
MNXR4502_i: acetyl-CoA:phosphate acetyltransferase | CoA + acetyl phosphate(2-) <=> acetyl-CoA(4-) + phosphate | intracellular | 2.3.1.8 | Alide_4068 or MetaCyc_GHGY_2879_MONOMER or MetaCyc_GHGY_4128_MONOMER | -
MNXR358_i: Acetyl-CoA:carbon-dioxide ligase (ADP-forming) | H(+) + malonyl-CoA(5-) + ADP + phosphate <=> acetyl-CoA(4-) + ATP + bicarbonate | intracellular | 6.4.1.2 | Alide_2121 or Alide_3149 or Alide_3667 or Alide_3668 or Alide_1634 | -
MNXR4112_i: Pyruvate:carbon-dioxide ligase (ADP-forming) | pyruvate + ATP + bicarbonate <=> H(+) + oxaloacetate + ADP + phosphate | intracellular | 6.4.1.1 | MetaCyc_GHGY_3721_MONOMER | -
MNXR3468_i: (S)-malate:NADP+ oxidoreductase | H(+) + oxaloacetate + NADPH <=> NADP(+) + (S)-malate | intracellular | 1.1.1.299, 1.1.1.82 | Alide_1963 or MetaCyc_GHGY_1993_MONOMER or MetaCyc_GHGY_2623_MONOMER | -
MNXR4175_i: Acetyl-CoA:formate C-acetyltransferase | CoA + pyruvate <=> acetyl-CoA(4-) + formate | intracellular | 1.97.1.4, 2.3.1.54 | Alide_0631 or Alide_2039 or Alide_2226 or Alide_2227 or Alide_2228 or Alide_2340 or Alide_2341 or Alide_2406 or Alide_2407 or Alide_2409 or Alide_2410 or Alide_2668 | -
MNXR35686_i: Succinate:ubiquinone oxidoreductase | succinate(2-) + Ubiquinone <=> Ubiquinol + fumarate(2-) | intracellular | 1.3.5.1 | Alide_1958 or Alide_1959 or Alide_1960 or Alide_1961 | -

Genes: Alide_1746, Alide_2573, Alide_2913, Alide_3119, Alide_4113, Alide_4220, MetaCyc_GHGY_272_MONOMER, MetaCyc_GHGY_356_MONOMER, MetaCyc_GHGY_1121_MONOMER, MetaCyc_GHGY_1771_MONOMER, MetaCyc_GHGY_2609_MONOMER, MetaCyc_GHGY_2953_MONOMER, MetaCyc_GHGY_2954_MONOMER, MetaCyc_GHGY_2958_MONOMER, MetaCyc_GHGY_2988_MONOMER, MetaCyc_GHGY_3168_MONOMER, MetaCyc_GHGY_3307_MONOMER, MetaCyc_GHGY_4178_MONOMER, Alide_2039, Alide_2226, Alide_2340, Alide_2341, Alide_2409, Alide_2410, Alide_1761, Alide_1762, Alide_2691, Alide_3414, Alide_0631, Alide_2227, Alide_2228, Alide_2406, Alide_2407, Alide_2668, MetaCyc_GHGY_2375_MONOMER, MetaCyc_GHGY_2444_MONOMER, Alide_4159, Alide_3041, Alide_2797, MetaCyc_GHGY_4224_MONOMER, Alide_2669, Alide_2670, Alide_0628, Alide_0629, Alide_0630, Alide_0112, Alide_2810, MetaCyc_GHGY_112_MONOMER, Alide_1141, Alide_1142, MetaCyc_GHGY_1153_MONOMER, Alide_1963, Alide_0140, Alide_0168, Alide_1564, Alide_1599, Alide_2185, Alide_2262, Alide_2635, Alide_2705, Alide_2936, Alide_3281, Alide_3761, Alide_3830, Alide_3913, Alide_1770, Alide_1771, MetaCyc_GHGY_1796_MONOMER, MetaCyc_GHGY_1795_MONOMER, Alide_0338, MetaCyc_GHGY_338_MONOMER, Alide_4068, MetaCyc_GHGY_2879_MONOMER, MetaCyc_GHGY_4128_MONOMER, Alide_2859, Alide_4069, MetaCyc_GHGY_4129_MONOMER, MetaCyc_GHGY_2897_MONOMER, MetaCyc_GHGY_2835_MONOMER, Alide_2291, Alide_2642, MetaCyc_GHGY_2325_MONOMER, MetaCyc_GHGY_2680_MONOMER, Alide_0061, Alide_1728, MetaCyc_GHGY_1753_MONOMER, MetaCyc_GHGY_2957_MONOMER, Alide_3112, Alide_4374, MetaCyc_GHGY_1993_MONOMER, MetaCyc_GHGY_2623_MONOMER, Alide_4093, MetaCyc_GHGY_4153_MONOMER, Alide_3051, Alide_3207, Alide_3413, Alide_1147, Alide_2935, Alide_4206, Alide_4322, Alide_0079, MetaCyc_GHGY_167_MONOMER, MetaCyc_GHGY_79_MONOMER, Alide_2121, Alide_3149, Alide_3667, Alide_3668, Alide_1634, Alide_3796, Alide_0013, Alide_1958, Alide_1959, Alide_1960, Alide_1961, MetaCyc_GHGY_3721_MONOMER, MetaCyc_GHGY_2802_MONOMER, MetaCyc_GHGY_2607_MONOMER